8-amino-7-oxononanoate biosynthesis I in an organism or community that the file does not name
Subsystem of ecoli_k12_genome (kshitijtandon/fisabio-gapseq-workshop), a genome-scale metabolic model of an organism or community that the file does not name. It holds 58 reactions and 12 genes.

reaction | equation | compartment | EC | gene rule | PMID
rxn02297_c0: 6-Carboxyhexanoyl-CoA:L-alanine C-carboxyhexanoyltransferase (decarboxylating) | H+ + L-Alanine + Pimeloyl-CoA -> CO2 + CoA + 8-Amino-7-oxononanoate | cytosol | 2.3.1.47 | NP_415297.1 or NP_418074.1 | -
rxn05324_c0: Dodecanoyl-[acyl-carrier protein]:malonyl-CoA C-acyltransferase(decarboxylating, oxoacyl- and enoyl-reducing) | H+ + NADH + (2E)-Dodecenoyl-[acp] -> NAD + Dodecanoyl-ACP | cytosol | 1.3.1.9 | NP_414579.4 or NP_415804.1 or NP_416216.5 or NP_416319.1 | -
rxn05345_c0: dodecanoyl-[acyl-carrier-protein]:malonyl-[acyl-carrier-protein] C-acyltransferase (decarboxylating) | H+ + Dodecanoyl-ACP + Malonyl-acyl-carrierprotein- -> CO2 + 3-oxotetradecanoyl-acp + ACP | cytosol | 2.3.1.180 | NP_414579.4 or NP_415609.1 or NP_415613.1 or NP_416216.5 or NP_416319.1 or NP_416826.1 | -
rxn05342_c0: (3R)-3-Hydroxytetradecanoyl-[acyl-carrier-protein]:NADP+ oxidoreductase | NADP + HMA <-> H+ + NADPH + 3-oxotetradecanoyl-acp | cytosol | 1.1.1.100 | NP_414579.4 or NP_415611.1 or NP_416216.5 or NP_416319.1 | -
rxn05329_c0: (3R)-3-Hydroxybutanoyl-[acyl-carrier-protein] hydro-lyase | (R)-3-Hydroxybutanoyl-[acyl-carrier protein] -> H2O + But-2-enoyl-[acyl-carrier protein] | cytosol | 4.2.1.59, 4.2.1.58, 4.2.1.60, 4.2.1.61 | NP_414722.1 or NP_415474.1 | -
rxn05322_c0: Butyryl-[acyl-carrier protein]:malonyl-CoA C-acyltransferase(decarboxylating, oxoacyl- and enoyl-reducing) | H+ + NADH + But-2-enoyl-[acyl-carrier protein] -> NAD + Butyryl-ACP | cytosol | 1.3.1.9 | NP_414579.4 or NP_415804.1 or NP_416216.5 or NP_416319.1 | -
rxn05346_c0: butyryl-[acyl-carrier protein]:malonyl-[acyl-carrier-protein] C-acyltransferase (decarboxylating) | H+ + Butyryl-ACP + Malonyl-acyl-carrierprotein- -> CO2 + 3-Oxohexanoyl-[acp] + ACP | cytosol | 2.3.1.180 | NP_414579.4 or NP_415609.1 or NP_415613.1 or NP_416216.5 or NP_416319.1 or NP_416826.1 | -
rxn05337_c0: (3R)-3-Hydroxyhexanoyl-[acyl-carrier-protein]:NADP+ oxidoreductase | NADP + D-3-Hydroxyhexanoyl-[acp] <-> H+ + NADPH + 3-Oxohexanoyl-[acp] | cytosol | 1.1.1.100 | NP_414579.4 or NP_415611.1 or NP_416216.5 or NP_416319.1 | -
rxn07981_c0: 3-hydroxyacyl-[acyl-carrier-protein] dehydratase (n-C4:0) | (R)-3-Hydroxyacyl-[acyl-carrier protein] <-> H2O + But-2-enoyl-[acyl-carrier protein] | cytosol | 4.2.1.59, 4.2.1.58, 4.2.1.60, 4.2.1.61 | NP_414722.1 or NP_415474.1 | -
rxn05330_c0: (3R)-3-Hydroxybutanoyl-[acyl-carrier-protein] hydro-lyase | D-3-Hydroxyhexanoyl-[acp] <-> H2O + (2E)-Hexenoyl-[acp] | cytosol | 4.2.1.59, 4.2.1.58, 4.2.1.60, 4.2.1.61 | NP_414579.4 or NP_414722.1 or NP_415474.1 or NP_416216.5 or NP_416319.1 | -
rxn05326_c0: Hexanoyl-[acyl-carrier protein]:malonyl-CoA C-acyltransferase(decarboxylating, oxoacyl- and enoyl-reducing) | H+ + NADH + (2E)-Hexenoyl-[acp] -> NAD + Hexanoyl-ACP | cytosol | 1.3.1.9 | NP_414579.4 or NP_415804.1 or NP_416216.5 or NP_416319.1 | -
rxn05350_c0: hexanoyl-[acyl-carrier protein]:malonyl-[acyl-carrier-protein] C-acyltransferase (decarboxylating) | H+ + Hexanoyl-ACP + Malonyl-acyl-carrierprotein- -> CO2 + 3-oxooctanoyl-acp + ACP | cytosol | 2.3.1.180 | NP_414579.4 or NP_415609.1 or NP_415613.1 or NP_416216.5 or NP_416319.1 or NP_416826.1 | -
rxn05341_c0: (3R)-3-Hydroxyoctanoyl-[acyl-carrier-protein]:NADP+ oxidoreductase | NADP + (R)-3-Hydroxyoctanoyl-[acyl-carrier protein] <-> H+ + NADPH + 3-oxooctanoyl-acp | cytosol | 1.1.1.100 | NP_414579.4 or NP_415611.1 or NP_416216.5 or NP_416319.1 | -
rxn05332_c0: (3R)-3-Hydroxypalmitoyl-[acyl-carrier-protein] hydro-lyase | R-3-hydroxypalmitoyl-acyl-carrierprotein- <-> H2O + (2E)-Hexadecenoyl-[acp] | cytosol | 4.2.1.59, 4.2.1.58, 4.2.1.60, 4.2.1.61 | NP_414579.4 or NP_414722.1 or NP_415474.1 or NP_416216.5 or NP_416319.1 | -
rxn05328_c0: Hexadecanoyl-[acyl-carrier protein]:malonyl-CoA C-acyltransferase(decarboxylating, oxoacyl- and enoyl-reducing) | H+ + NADH + (2E)-Hexadecenoyl-[acp] -> NAD + hexadecanoyl-acp | cytosol | 1.3.1.9 | NP_414579.4 or NP_415804.1 or NP_416216.5 or NP_416319.1 | -
rxn08392_c0: trans hexadecenoyl-[acp] reductase | H+ + NADH + (2E)-Hexadecenoyl-[acp] -> NAD + Palmitoyl-ACP | cytosol | 1.3.1.9 | NP_415804.1 | -
rxn08001_c0: 3-oxoacyl-[acyl-carrier-protein] synthase (n-C18:0) | H+ + Malonyl-acyl-carrierprotein- + Palmitoyl-ACP -> CO2 + ACP + 3-Oxooctadecanoyl-[acyl-carrier protein] | cytosol | 2.3.1.41 | NP_415613.1 or NP_416826.1 | -
rxn07992_c0: 3-oxoacyl-[acyl-carrier-protein] reductase (n-C18:0) | H+ + NADPH + 3-Oxooctadecanoyl-[acyl-carrier protein] <-> NADP + R-3-Hydroxyoctadecanoyl-acyl-carrierprotein- | cytosol | 1.1.1.100 | NP_415611.1 | -
rxn07979_c0: 3-hydroxyacyl-[acyl-carrier-protein] dehydratase (n-C18:0) | R-3-Hydroxyoctadecanoyl-acyl-carrierprotein- -> H2O + trans-octadec-2-enoyl-[acyl-carrier protein] | cytosol | 4.2.1.59, 4.2.1.58, 4.2.1.60, 4.2.1.61 | NP_414722.1 or NP_415474.1 | -
rxn05334_c0: (3R)-3-Hydroxybutanoyl-[acyl-carrier-protein] hydro-lyase | (R)-3-Hydroxyoctanoyl-[acyl-carrier protein] -> H2O + (2E)-Octenoyl-[acp] | cytosol | 4.2.1.59, 4.2.1.58, 4.2.1.60, 4.2.1.61 | NP_414579.4 or NP_414722.1 or NP_415474.1 or NP_416216.5 or NP_416319.1 | -
rxn05325_c0: Octanoyl-[acyl-carrier protein]:malonyl-CoA C-acyltransferase(decarboxylating, oxoacyl- and enoyl-reducing) | H+ + NADH + (2E)-Octenoyl-[acp] -> NAD + Octanoyl-ACP | cytosol | 1.3.1.9 | NP_414579.4 or NP_415804.1 or NP_416216.5 or NP_416319.1 | -
rxn05343_c0: Octanoyl-[acyl-carrier protein]:malonyl-[acyl-carrier-protein] C-acyltransferase (decarboxylating) | H+ + Octanoyl-ACP + Malonyl-acyl-carrierprotein- -> CO2 + 3-oxodecanoyl-acp + ACP | cytosol | 2.3.1.180 | NP_414579.4 or NP_415609.1 or NP_415613.1 or NP_416216.5 or NP_416319.1 or NP_416826.1 | -
rxn05338_c0: (3R)-3-Hydroxydecanoyl-[acyl-carrier-protein]:NADP+ oxidoreductase | H+ + NADPH + 3-oxodecanoyl-acp -> NADP + (R)-3-Hydroxydecanoyl-[acyl-carrier protein] | cytosol | 1.1.1.100 | NP_414579.4 or NP_415611.1 or NP_416216.5 or NP_416319.1 | -
rxn05333_c0: (3R)-3-Hydroxybutanoyl-[acyl-carrier-protein] hydro-lyase | (R)-3-Hydroxydecanoyl-[acyl-carrier protein] <-> H2O + (2E)-Decenoyl-[acp] | cytosol | 4.2.1.59, 4.2.1.58, 4.2.1.60, 4.2.1.61 | NP_414579.4 or NP_414722.1 or NP_415474.1 or NP_416216.5 or NP_416319.1 | -
rxn05327_c0: Decanoyl-[acyl-carrier protein]:malonyl-CoA C-acyltransferase(decarboxylating, oxoacyl- and enoyl-reducing) | H+ + NADH + (2E)-Decenoyl-[acp] -> NAD + Decanoyl-ACP | cytosol | 1.3.1.9 | NP_414579.4 or NP_415804.1 or NP_416216.5 or NP_416319.1 | -
rxn05348_c0: Decanoyl-[acyl-carrier protein]:malonyl-[acyl-carrier-protein] C-acyltransferase (decarboxylating) | H+ + Decanoyl-ACP + Malonyl-acyl-carrierprotein- -> CO2 + 3-oxododecanoyl-acp + ACP | cytosol | 2.3.1.180 | NP_414579.4 or NP_415609.1 or NP_415613.1 or NP_416216.5 or NP_416319.1 or NP_416826.1 | -
rxn05340_c0: (3R)-3-Hydroxydodecanoyl-[acyl-carrier-protein]:NADP+ oxidoreductase | NADP + D-3-Hydroxydodecanoyl-[acp] <-> H+ + NADPH + 3-oxododecanoyl-acp | cytosol | 1.1.1.100 | NP_414579.4 or NP_415611.1 or NP_416216.5 or NP_416319.1 | -
rxn05335_c0: (3R)-3-Hydroxypalmitoyl-[acyl-carrier-protein] hydro-lyase | HMA <-> H2O + (2E)-Tetradecenoyl-[acp] | cytosol | 4.2.1.59, 4.2.1.58, 4.2.1.60, 4.2.1.61 | NP_414579.4 or NP_414722.1 or NP_415474.1 or NP_416216.5 or NP_416319.1 | -
rxn05323_c0: Tetradecanoyl-[acyl-carrier protein]:malonyl-CoA C-acyltransferase(decarboxylating, oxoacyl- and enoyl-reducing) | H+ + NADH + (2E)-Tetradecenoyl-[acp] -> NAD + Myristoyl-ACP | cytosol | 1.3.1.9 | NP_414579.4 or NP_415804.1 or NP_416216.5 or NP_416319.1 | -
rxn05344_c0: Tetradecanoyl-[acyl-carrier protein]:malonyl-[acyl-carrier-protein] C-acyltransferase (decarboxylating) | H+ + Myristoyl-ACP + Malonyl-acyl-carrierprotein- -> CO2 + 3-oxohexadecanoyl-acp + ACP | cytosol | 2.3.1.180 | NP_414579.4 or NP_415609.1 or NP_415613.1 or NP_416216.5 or NP_416319.1 or NP_416826.1 | -
rxn05336_c0: (3R)-3-Hydroxypalmitoyl-[acyl-carrier-protein]:NADP+ oxidoreductase | NADP + R-3-hydroxypalmitoyl-acyl-carrierprotein- <-> H+ + NADPH + 3-oxohexadecanoyl-acp | cytosol | 1.1.1.100 | NP_414579.4 or NP_415611.1 or NP_416216.5 or NP_416319.1 | -
rxn05339_c0: (3R)-3-Hydroxybutanoyl-[acyl-carrier protein]:NADP+ oxidoreductase | NADP + (R)-3-Hydroxybutanoyl-[acyl-carrier protein] <-> H+ + NADPH + Acetoacetyl-ACP | cytosol | 1.1.1.100 | NP_414579.4 or NP_415611.1 or NP_416216.5 or NP_416319.1 | -
rxn05994_c0: acyl-[acyl-carrier-protein]:NAD+ oxidoreductase | H+ + NADH + trans-2,3-Dehydroacyl-[acyl-carrier protein] -> NAD + Acyl-[acyl-carrier protein] | cytosol | 1.3.1.9 | NP_415804.1 | -
rxn06698_c0: (3R)-3-Hydroxypalmitoyl-[acyl-carrier protein] hydro-lyase | R-3-hydroxypalmitoyl-acyl-carrierprotein- <-> H2O + 2-Hexadecenoyl-[acyl-carrier protein] | cytosol | 4.2.1.59, 4.2.1.58, 4.2.1.60, 4.2.1.61 | NP_414722.1 or NP_415474.1 | -
rxn07579_c0: rxn07579 | H+ + NADH + (2E)-Octadecenoyl-[acp] -> NAD + Stearoyl-[acyl-carrier protein] | cytosol | 1.3.1.9 | NP_415804.1 | -
rxn07997_c0: 3-oxoacyl-[acyl-carrier-protein] synthase (n-C12:1) | H+ + Malonyl-acyl-carrierprotein- + cis-dec-3-enoyl-[acyl-carrier protein] -> CO2 + ACP + 3-oxo-cis-dodec-5-enoyl-[acyl-carrier protein] | cytosol | 2.3.1.41 | NP_415613.1 or NP_416826.1 | -
rxn07987_c0: 3-oxoacyl-[acyl-carrier-protein] reductase (n-C12:1) | H+ + NADPH + 3-oxo-cis-dodec-5-enoyl-[acyl-carrier protein] <-> NADP + (R)-3-hydroxy-cis-dodec-5-enoyl-[acyl-carrier protein] | cytosol | 1.1.1.100 | NP_415611.1 | -
rxn07976_c0: 3-hydroxyacyl-[acyl-carrier-protein] dehydratase (n-C12:1) | (R)-3-hydroxy-cis-dodec-5-enoyl-[acyl-carrier protein] -> H2O + trans-3-cis-5-dodecenoyl-[acyl-carrier protein] | cytosol | 4.2.1.59, 4.2.1.58, 4.2.1.60, 4.2.1.61 | NP_414722.1 or NP_415474.1 | -
rxn08386_c0: enoyl-[acyl-carrier-protein] reductase (NADH) (n-C12:1) | H+ + NADH + trans-3-cis-5-dodecenoyl-[acyl-carrier protein] <-> NAD + cis-dodec-5-enoyl-[acyl-carrier protein] | cytosol | 1.3.1.9 | NP_415804.1 | -
rxn07998_c0: 3-oxoacyl-[acyl-carrier-protein] synthase (n-C14:1) | H+ + Malonyl-acyl-carrierprotein- + cis-dodec-5-enoyl-[acyl-carrier protein] -> CO2 + ACP + 3-oxo-cis-myristol-7-eoyl-[acyl-carrier protein] | cytosol | 2.3.1.41 | NP_415613.1 or NP_416826.1 | -
rxn07989_c0: 3-oxoacyl-[acyl-carrier-protein] reductase (n-C14:1) | H+ + NADPH + 3-oxo-cis-myristol-7-eoyl-[acyl-carrier protein] <-> NADP + (R)-3-hydroxy-cis-myristol-7-eoyl-[acyl-carrier protein] | cytosol | 1.1.1.100 | NP_415611.1 | -
rxn07977_c0: 3-hydroxyacyl-[acyl-carrier-protein] dehydratase (n-C14:1) | (R)-3-hydroxy-cis-myristol-7-eoyl-[acyl-carrier protein] -> H2O + trans-3-cis-7-myristoleoyl-[acyl-carrier protein] | cytosol | 4.2.1.59, 4.2.1.58, 4.2.1.60, 4.2.1.61 | NP_414722.1 or NP_415474.1 | -
rxn08390_c0: enoyl-[acyl-carrier-protein] reductase (NADH) (n-C14:1) | H+ + NADH + trans-3-cis-7-myristoleoyl-[acyl-carrier protein] <-> NAD + Tetradecenoyl-ACP | cytosol | 1.3.1.9 | NP_415804.1 | -
rxn08000_c0: 3-oxoacyl-[acyl-carrier-protein] synthase (n-C16:1) | H+ + Malonyl-acyl-carrierprotein- + Tetradecenoyl-ACP -> CO2 + ACP + 3-oxo-cis-palm-9-eoyl-[acyl-carrier protein] | cytosol | 2.3.1.41 | NP_415613.1 or NP_416826.1 | -
rxn07991_c0: 3-oxoacyl-[acyl-carrier-protein] reductase (n-C16:1) | H+ + NADPH + 3-oxo-cis-palm-9-eoyl-[acyl-carrier protein] <-> NADP + (R)-3-hydroxy-cis-palm-9-eoyl-[acyl-carrier protein] | cytosol | 1.1.1.100 | NP_415611.1 | -
rxn07978_c0: 3-hydroxyacyl-[acyl-carrier-protein] dehydratase (n-C16:1) | (R)-3-hydroxy-cis-palm-9-eoyl-[acyl-carrier protein] -> H2O + trans-3-cis-9-palmitoleoyl-[acyl-carrier protein] | cytosol | 4.2.1.59, 4.2.1.58, 4.2.1.60, 4.2.1.61 | NP_414722.1 or NP_415474.1 | -
rxn08394_c0: enoyl-[acyl-carrier-protein] reductase (NADH) (n-C16:1) | H+ + NADH + trans-3-cis-9-palmitoleoyl-[acyl-carrier protein] <-> NAD + Hexadecenoyl-ACP | cytosol | 1.3.1.9 | NP_415804.1 | -
rxn08002_c0: 3-oxoacyl-[acyl-carrier-protein] synthase (n-C18:1) | H+ + Malonyl-acyl-carrierprotein- + Hexadecenoyl-ACP -> CO2 + ACP + 3-oxo-cis-vacc-11-enoyl-[acyl-carrier protein] | cytosol | 2.3.1.41 | NP_415613.1 or NP_416826.1 | -
rxn07993_c0: 3-oxoacyl-[acyl-carrier-protein] reductase (n-C18:1) | H+ + NADPH + 3-oxo-cis-vacc-11-enoyl-[acyl-carrier protein] <-> NADP + (R)-3-hydroxy-cis-vacc-11-enoyl-[acyl-carrier protein] | cytosol | 1.1.1.100 | NP_415611.1 | -
rxn07980_c0: 3-hydroxyacyl-[acyl-carrier-protein] dehydratase (n-C18:1) | (R)-3-hydroxy-cis-vacc-11-enoyl-[acyl-carrier protein] -> H2O + trans-3-cis-11-vacceoyl-[acyl-carrier protein] | cytosol | 4.2.1.59, 4.2.1.58, 4.2.1.60, 4.2.1.61 | NP_414722.1 or NP_415474.1 | -
rxn08398_c0: enoyl-[acyl-carrier-protein] reductase (NADH) (n-C18:1) | H+ + NADH + trans-3-cis-11-vacceoyl-[acyl-carrier protein] <-> NAD + Octadecenoyl-ACP | cytosol | 1.3.1.9 | NP_415804.1 | -
rxn13667_c0: b-ketoacyl synthetase (Iso-C14:0) | 12 H+ + 8 NADPH + 4 Malonyl-acyl-carrierprotein- + Iso-C6:0 ACP -> 4 H2O + 4 CO2 + 8 NADP + 4 ACP + Iso-C14:0 ACP | cytosol | 2.3.1.41 | NP_415613.1 or NP_416826.1 | -
rxn13668_c0: b-ketoacyl synthetase (Iso-C15:0) | 12 H+ + 8 NADPH + 4 Malonyl-acyl-carrierprotein- + Iso-C7:0 ACP -> 4 H2O + 4 CO2 + 8 NADP + 4 ACP + iso-C15:0 ACP | cytosol | 2.3.1.41 | NP_415613.1 or NP_416826.1 | -
rxn13669_c0: b-ketoacyl synthetase (C15:0) | 15 H+ + 10 NADPH + 5 Malonyl-acyl-carrierprotein- + Fatty Acid (n-C5:0 ACP) -> 5 H2O + 5 CO2 + 10 NADP + 5 ACP + pentadecanoyl-ACP (n-C15:0ACP) | cytosol | 2.3.1.41 | NP_415613.1 or NP_416826.1 | -
rxn13671_c0: b-ketoacyl synthetase (Iso-C16:0) | 15 H+ + 10 NADPH + 5 Malonyl-acyl-carrierprotein- + Iso-C6:0 ACP -> 5 H2O + 5 CO2 + 10 NADP + 5 ACP + Iso-C16:0 ACP | cytosol | 2.3.1.41 | NP_415613.1 or NP_416826.1 | -
rxn13673_c0: b-ketoacyl synthetase (C17:0) | 18 H+ + 12 NADPH + 6 Malonyl-acyl-carrierprotein- + Fatty Acid (n-C5:0 ACP) -> 6 H2O + 6 CO2 + 12 NADP + 6 ACP + heptadecanoyl-ACP (n-C17:0ACP) | cytosol | 2.3.1.41 | NP_415613.1 or NP_416826.1 | -
rxn27984_c0: MALONYL-ACPDECARBOX-RXN | H+ + Malonyl-acyl-carrierprotein- -> CO2 + Acetyl-ACP | cytosol | 2.3.1.41 | NP_415613.1 or NP_416826.1 | -
rxn05347_c0: Acyl-[acyl-carrier-protein]:malonyl-[acyl-carrier-protein] C-acyltransferase (decarboxylating) | H+ + Malonyl-acyl-carrierprotein- + Acetyl-ACP -> CO2 + Acetoacetyl-ACP + ACP | cytosol | 2.3.1.180 | NP_414579.4 or NP_415609.1 or NP_415613.1 or NP_416216.5 or NP_416319.1 or NP_416826.1 | -

Genes: NP_415297.1, NP_418074.1, NP_414579.4, NP_415804.1, NP_416216.5, NP_416319.1, NP_414722.1, NP_415474.1, NP_415611.1, NP_415609.1, NP_415613.1, NP_416826.1